Glycerolipid metabolism in Arthrobacter phenanthrenivorans (strain DSM 18606 / JCM 16027 / LMG 23796 / Sphe3)
Subsystem of Path2Models BMID000000141893, a genome-scale metabolic model of Arthrobacter phenanthrenivorans (strain DSM 18606 / JCM 16027 / LMG 23796 / Sphe3). It holds 10 reactions and 29 genes.
The model assigns no subsystems; reactions are grouped by the KEGG pathway of their KEGG reaction, so a group may be only a fragment of its pathway. Arrows are two-way because the pipeline did not curate directions.

1. ATP:(R)-glycerate 3-phosphotransferase (MNXR2756_i), EC 2.7.1.31
   H(+) + 3-phospho-D-glycerate + ADP ⇌ D-glycerate + ATP  (intracellular)
   Genes: Asphe3_01110 or Asphe3_02520 or Asphe3_35770 or MetaCyc_GJHZ_111_MONOMER or MetaCyc_GJHZ_252_MONOMER or MetaCyc_GJHZ_3567_MONOMER

2. D-Glyceraldehyde:NAD+ oxidoreductase (MNXR2740_i), EC 1.2.1.3
   H2O + D-glyceraldehyde + NAD(+) ⇌ 2 H(+) + NADH(2-) + D-glycerate  (intracellular)
   Genes: MetaCyc_GJHZ_4009_MONOMER or MetaCyc_GJHZ_125_MONOMER or MetaCyc_GJHZ_157_MONOMER or MetaCyc_GJHZ_467_MONOMER or MetaCyc_GJHZ_1757_MONOMER or MetaCyc_GJHZ_2918_MONOMER or MetaCyc_GJHZ_2911_MONOMER

3. glycerol:NAD+ 2-oxidoreductase (MNXR2755_i), EC 1.1.1.1, 1.1.1.14, 1.1.1.287, 1.1.1.6, 1.1.99.22
   H(+) + NADH(2-) + glycerone ⇌ NAD(+) + alditol  (intracellular)

4. ATP:glycerol 3-phosphotransferase (MNXR2771_i), EC 2.7.1.30
   H(+) + sn-glycerol 3-phosphate(2-) + ADP ⇌ ATP + alditol  (intracellular)
   Genes: Asphe3_19780 or MetaCyc_GJHZ_1973_MONOMER

5. sn-glycerol-3-phosphate phosphohydrolase (MNXR2452_i), EC 3.1.3.21
   H2O + sn-glycerol 3-phosphate(2-) ⇌ alditol + phosphate  (intracellular)
   Genes: Asphe3_19780

6. ATP:glycerone phosphotransferase (MNXR1537_i), EC 2.7.1.29
   H(+) + ADP + glycerone phosphate ⇌ ATP + glycerone  (intracellular)
   Genes: Asphe3_03230 or Asphe3_03240 or Asphe3_20060 or MetaCyc_GJHZ_2368_MONOMER or MetaCyc_GJHZ_2001_MONOMER

7. Digalactosyl-diacylglycerol galactohydrolase (MNXR36039_i), EC 3.2.1.22
   3-[alpha-D-galactosyl-(1->6)-beta-D-galactosyl]-1,2-diacyl-sn-glycerol + H2O ⇌ D-galactopyranose + 1,2-diacyl-3-beta-D-galactosyl-sn-glycerol  (intracellular)
   Genes: Asphe3_33100

8. 1,2-diacyl-sn-glycerol 3-phosphate phosphohydrolase (MNXR4097_i), EC 3.1.3.4, 3.1.3.81
   1,2-diacyl-sn-glycerol + phosphate ⇌ a 1,2-diacylglycerol-3-phosphate + H2O  (intracellular)
   Genes: MetaCyc_GJHZ_705_MONOMER

9. acyl-CoA:1-acyl-sn-glycerol-3-phosphate 2-O-acyltransferase (MNXR7806_i), EC 2.3.1.51
   a 1,2-diacylglycerol-3-phosphate + CoA ⇌ 1-acyl-sn-glycerol 3-phosphate + acyl-CoA  (intracellular)
   Genes: Asphe3_15180 or Asphe3_15340 or Asphe3_18000 or MetaCyc_GJHZ_1515_MONOMER or MetaCyc_GJHZ_1531_MONOMER or MetaCyc_GJHZ_1795_MONOMER or MetaCyc_GJHZ_2373_MONOMER

10. acyl-CoA:sn-glycerol-3-phosphate 1-O-acyltransferase (MNXR6027_i), EC 2.3.1.15
   CoA + 1-acyl-sn-glycerol 3-phosphate ⇌ acyl-CoA + sn-glycerol 3-phosphate(2-)  (intracellular)

Genes: Asphe3_01110, Asphe3_02520, Asphe3_35770, MetaCyc_GJHZ_111_MONOMER, MetaCyc_GJHZ_252_MONOMER, MetaCyc_GJHZ_3567_MONOMER, Asphe3_15180, Asphe3_15340, Asphe3_18000, MetaCyc_GJHZ_1515_MONOMER, MetaCyc_GJHZ_1531_MONOMER, MetaCyc_GJHZ_1795_MONOMER, MetaCyc_GJHZ_2373_MONOMER, Asphe3_03230, Asphe3_03240, Asphe3_20060, MetaCyc_GJHZ_2368_MONOMER, MetaCyc_GJHZ_2001_MONOMER, Asphe3_19780, MetaCyc_GJHZ_1973_MONOMER, Asphe3_33100, MetaCyc_GJHZ_4009_MONOMER, MetaCyc_GJHZ_125_MONOMER, MetaCyc_GJHZ_157_MONOMER, MetaCyc_GJHZ_467_MONOMER, MetaCyc_GJHZ_1757_MONOMER, MetaCyc_GJHZ_2918_MONOMER, MetaCyc_GJHZ_2911_MONOMER, MetaCyc_GJHZ_705_MONOMER